Selenoamino acid metabolism in Lactobacillus paracasei CRF28
Subsystem of AGORA2 Lactobacillus paracasei CRF28, a genome-scale metabolic model of Lactobacillus paracasei CRF28, version 2.01. It holds 3 reactions and 8 genes.
Reactions are grouped by the subsystem they have in other AGORA2 strains.

1. Cystathionine Gamma-Lyase, EC 4.4.1.1
   H2O + selenomethionine <-> 2-Oxobutanoate + Methaneselenol + Ammonium  (cytoplasm)
   Genes: 1051654.3.3183.peg or 1051654.3.476.peg

2. Se-Adenosylselenohomocysteine Hydrolase, EC 3.3.1.1
   H2O + Se-Adenosylselenohomocysteine -> Adenosine + Selenohomocysteine  (cytoplasm)
   Genes: LCACRF28_RS01005 or WP_003585912.1

3. selenocysteine synthase, EC 2.9.1.1
   Selenophosphate + L-Seryl-tRNA(Sec) -> H+ + phosphate + L-Selenocysteinyl-tRNA(Sec)  (cytoplasm)
   Genes: WP_003584009.1 or LCACRF28_RS09705 or LCACRF28_RS06345 or WP_003584682.1

Genes: 1051654.3.3183.peg, 1051654.3.476.peg, LCACRF28_RS01005, WP_003585912.1, WP_003584009.1, LCACRF28_RS09705, LCACRF28_RS06345, WP_003584682.1